A KEGG organism pathway
Organism: Sphingobacterium sp. ML3W (Prokaryotes > Bacteria > Bacteroidota > Sphingobacterium)
Derived from the reference map by orthology, which does not show that the pathway is active here.

Genes:
KO02_06065: peptidase M15 [K08641; EC 3.4.13.22]
KO02_04670: D-alanine--D-alanine ligase [K01921; EC 6.3.2.4]
KO02_06420: alanine racemase [K01798; EC 5.1.1.1, 6.3.2.10]
KO02_01675: UDP-N-acetylmuramoyl-tripeptide--D-alanyl-D-alanine ligase [K01929; EC 6.3.2.10]
KO02_04540: phospho-N-acetylmuramoyl-pentapeptide-transferase [K01000; EC 2.7.8.13]
KO02_04555: UDP-diphospho-muramoylpentapeptide beta-N-acetylglucosaminyltransferase [K02563; EC 2.4.1.227]

Name of this pathway: Vancomycin resistance - Sphingobacterium sp. ML3W
KEGG pathway sht01502
Class: Human Diseases > Drug resistance: antimicrobial
